ROS detoxification in Escherichia coli P0298942 7
Subsystem of AGORA2 Escherichia coli P0298942 7, a genome-scale metabolic model of Escherichia coli P0298942 7, version 2.01. It holds 3 reactions and 6 genes.

1. Superoxide Dismutase, EC 1.15.1.1
   2 proton + 2 superoxide -> Hydrogen peroxide + O2  (cytosol)
   Genes: ECP02989427_RS20950 or ECP02989427_RS08975 or ECP02989427_RS08925

2. hydrogen peroxide reductase (thioredoxin), EC 1.11.1.7
   Hydrogen peroxide + Reduced thioredoxin -> 2 Water + Oxidized thioredoxin  (cytosol)
   Genes: ECP02989427_RS20290

3. Hydrogen-Peroxide:Hydrogen-Peroxide Oxidoreductase Ec:1.11.1.6
   2 Hydrogen peroxide -> 2 Water + O2  (cytosol)
   Genes: ECP02989427_RS09385 or ECP02989427_RS21125

Genes: ECP02989427_RS20950, ECP02989427_RS08975, ECP02989427_RS08925, ECP02989427_RS20290, ECP02989427_RS09385, ECP02989427_RS21125